One subsystem of TBepi3207 (celawson87/reverseEcology), a genome-scale metabolic model of an organism or community that the file does not name: 3 reactions and 5 genes.
The model file names no subsystems; reactions are grouped by the subsystem or pathway that their identifiers have in BiGG, VMH, KEGG or MetaCyc, so a group may be only a fragment of its pathway.

1. (S)-lactaldehyde:NAD+ oxidoreductase, EC 1.2.1.-, 1.2.1.21, 1.2.1.22
   H2O + NAD + L-Lactaldehyde <-> NADH + 2 H+ + L-Lactate  (cytosol)
   Genes: TBepi3207_CDS_777 or (TBepi3207_CDS_964 and TBepi3207_CDS_964)

2. (S)-Lactate:ferricytochrome-c 2-oxidoreductase, EC 1.1.2.3
   2 Cytochrome c3+ + L-Lactate <-> Pyruvate + 2 H+ + 2 Cytochrome c2+  (cytosol)
   Genes: TBepi3207_CDS_555

3. (S)-Malate:NADP+ oxidoreductase(oxaloacetate-decarboxylating), EC 1.1.1.40
   NADP + L-Malate -> NADPH + CO2 + Pyruvate  (cytosol)
   Genes: TBepi3207_CDS_662 or TBepi3207_CDS_772

Genes: TBepi3207_CDS_777, TBepi3207_CDS_964, TBepi3207_CDS_662, TBepi3207_CDS_772, TBepi3207_CDS_555

Subsystem: Pyruvate metabolism